A KEGG organism pathway
Organism: Streptomyces hygroscopicus subsp. jinggangensis 5008 (Prokaryotes > Bacteria > Actinomycetota > Streptomyces)
Projected from a reference pathway through KEGG orthologs, so not all of it need apply to this organism.

[Reactions]
Prostaglandin E2 => Prostaglandin F2alpha. Prostaglandin F2alpha + NADP+ <=> Prostaglandin E2 + NADPH + H+ (R02581, EC 1.1.1.184, 1.1.1.189). Catalysed by carbonyl reductase 1: SHJG_1150.

This pathway is Arachidonic acid metabolism - Streptomyces hygroscopicus subsp. jinggangensis 5008.
KEGG pathway shy00590
Class: Metabolism > Lipid metabolism
